Inositol phosphate metabolism in Saccharomyces cerevisiae S288C
Subsystem of The Consensus Genome-Scale Metabolic Model of Yeast (hongzhonglu/digital_cell_course), a genome-scale metabolic model of Saccharomyces cerevisiae S288C. It holds 16 reactions and 8 genes.

reaction | equation | compartment | EC | gene rule | PMID
myo-inositol-1-phosphate synthase | D-glucose 6-phosphate => 1D-myo-inositol 1-phosphate | cytoplasm | 5.5.1.4 | INO1 [YJL153C] | -
myo-inositol 1-phosphatase | 1D-myo-inositol 1-phosphate + H2O => myo-inositol + phosphate | cytoplasm | 3.1.3.25 | INM2 [YDR287W] or INM1 [YHR046C] | 10844654
PI synthase (1-16:1, 2-16:1), ER membrane | CDP-diacylglycerol (1-16:1, 2-16:1) + myo-inositol => 2 H+ + CMP + 1-phosphatidyl-1D-myo-inositol (1-16:1, 2-16:1) | endoplasmic reticulum membrane | 2.7.8.11 | PIS1 [YPR113W] | 22345606
PI synthase (1-18:1, 2-16:1), ER membrane | CDP-diacylglycerol (1-18:1, 2-16:1) + myo-inositol => 2 H+ + CMP + 1-phosphatidyl-1D-myo-inositol (1-18:1, 2-16:1) | endoplasmic reticulum membrane | 2.7.8.11 | PIS1 [YPR113W] | 22345606
PI synthase (1-16:1, 2-18:1), ER membrane | CDP-diacylglycerol (1-16:1, 2-18:1) + myo-inositol => 2 H+ + CMP + 1-phosphatidyl-1D-myo-inositol (1-16:1, 2-18:1) | endoplasmic reticulum membrane | 2.7.8.11 | PIS1 [YPR113W] | 22345606
phosphatidylinositol 4-kinase (1-16:0, 2-16:1), cell envelope | H+ + ATP + 1-phosphatidyl-1D-myo-inositol (1-16:0, 2-16:1) => ADP + 1-phosphatidyl-1D-myo-inositol 4-phosphate (1-16:0, 2-16:1) | cell envelope | 2.7.1.67 | LSB6 [YJL100W] or STT4 [YLR305C] | 22345606
PI 4-P 5-kinase (1-16:0, 2-16:1), cell envelope | H+ + ATP + 1-phosphatidyl-1D-myo-inositol 4-phosphate (1-16:0, 2-16:1) => ADP + 1-phosphatidyl-1D-myo-inositol 4,5-bisphosphate (1-16:0, 2-16:1) | cell envelope | 2.7.1.68 | MSS4 [YDR208W] | 22345606
phosphatidylinositol 4-kinase (1-16:1, 2-16:1), cell envelope | H+ + ATP + 1-phosphatidyl-1D-myo-inositol (1-16:1, 2-16:1) => ADP + 1-phosphatidyl-1D-myo-inositol 4-phosphate (1-16:1, 2-16:1) | cell envelope | 2.7.1.67 | LSB6 [YJL100W] or STT4 [YLR305C] | 22345606
phosphatidylinositol 4-kinase (1-18:0, 2-16:1), cell envelope | H+ + ATP + 1-phosphatidyl-1D-myo-inositol (1-18:0, 2-16:1) => ADP + 1-phosphatidyl-1D-myo-inositol 4-phosphate (1-18:0, 2-16:1) | cell envelope | 2.7.1.67 | LSB6 [YJL100W] or STT4 [YLR305C] | 22345606
phosphatidylinositol 4-kinase (1-18:1, 2-16:1), cell envelope | H+ + ATP + 1-phosphatidyl-1D-myo-inositol (1-18:1, 2-16:1) => ADP + 1-phosphatidyl-1D-myo-inositol 4-phosphate (1-18:1, 2-16:1) | cell envelope | 2.7.1.67 | LSB6 [YJL100W] or STT4 [YLR305C] | 22345606
phosphatidylinositol 4-kinase (1-16:0, 2-18:1), cell envelope | H+ + ATP + 1-phosphatidyl-1D-myo-inositol (1-16:0, 2-18:1) => ADP + 1-phosphatidyl-1D-myo-inositol 4-phosphate (1-16:0, 2-18:1) | cell envelope | 2.7.1.67 | LSB6 [YJL100W] or STT4 [YLR305C] | 22345606
phosphatidylinositol 4-kinase (1-16:1, 2-18:1), cell envelope | H+ + ATP + 1-phosphatidyl-1D-myo-inositol (1-16:1, 2-18:1) => ADP + 1-phosphatidyl-1D-myo-inositol 4-phosphate (1-16:1, 2-18:1) | cell envelope | 2.7.1.67 | LSB6 [YJL100W] or STT4 [YLR305C] | 22345606
phosphatidylinositol 4-kinase (1-18:0, 2-18:1), cell envelope | H+ + ATP + 1-phosphatidyl-1D-myo-inositol (1-18:0, 2-18:1) => ADP + 1-phosphatidyl-1D-myo-inositol 4-phosphate (1-18:0, 2-18:1) | cell envelope | 2.7.1.67 | LSB6 [YJL100W] or STT4 [YLR305C] | 22345606
phosphatidylinositol 4-kinase (1-18:1, 2-18:1), cell envelope | H+ + ATP + 1-phosphatidyl-1D-myo-inositol (1-18:1, 2-18:1) => ADP + 1-phosphatidyl-1D-myo-inositol 4-phosphate (1-18:1, 2-18:1) | cell envelope | 2.7.1.67 | LSB6 [YJL100W] or STT4 [YLR305C] | 22345606
phosphatidylinositol 4-kinase (1-18:1, 2-16:1), nucleus | ATP + H+ + 1-phosphatidyl-1D-myo-inositol (1-18:1, 2-16:1) => ADP + 1-phosphatidyl-1D-myo-inositol 4-phosphate (1-18:1, 2-16:1) | nucleus | 2.7.1.67 | PIK1 [YNL267W] | 22345606
phosphatidylinositol 4-kinase (1-16:1, 2-18:1), nucleus | ATP + H+ + 1-phosphatidyl-1D-myo-inositol (1-16:1, 2-18:1) => ADP + 1-phosphatidyl-1D-myo-inositol 4-phosphate (1-16:1, 2-18:1) | nucleus | 2.7.1.67 | PIK1 [YNL267W] | 22345606